C_symbiosum (DriesClose/Validation-PaRMMoSaHN): pyrimidine deoxyribonucleotides biosynthesis from CTP
Organism: an organism or community that the file does not name
24 reactions and 29 genes.

reaction | equation | compartment | EC | gene rule | PMID
rxn00062_c0: ATP phosphohydrolase (protein-secreting) | H2O + ATP => Phosphate + H+ + ADP | cytosol | 7.1.2.2, 3.6.3.14 | ((NOEMGP_14050 or NOEMGP_15090 or NOEMGP_17250) and (NOEMGP_17260 or NOEMGP_20690)) or NOEMGP_01070 or NOEMGP_04940 or NOEMGP_04945 or NOEMGP_05380 or NOEMGP_05385 or NOEMGP_06545 or NOEMGP_06730 or NOEMGP_08180 or NOEMGP_08330 or NOEMGP_09360 or NOEMGP_10235 or NOEMGP_11390 or NOEMGP_11760 or NOEMGP_11965 or NOEMGP_14830 or NOEMGP_15755 or NOEMGP_16685 or NOEMGP_17965 or NOEMGP_21585 | -
rxn00107_c0: ATP:2'-deoxy-5-hydroxymethylcytidine-5'-diphosphate phosphotransferase | ATP + 2'-Deoxy-5-hydroxymethylcytidine-5'-diphosphate <=> ADP + 2'-Deoxy-5-hydroxymethylcytidine-5'-triphosphate | cytosol | 2.7.4.6 | NOEMGP_16245 | -
rxn00117_c0: ATP:UDP phosphotransferase | ATP + UDP <=> ADP + UTP | cytosol | 2.7.4.6 | NOEMGP_16245 | -
rxn00237_c0: ATP:GDP phosphotransferase | ATP + GDP <=> ADP + GTP | cytosol | 2.7.4.6 | NOEMGP_16245 | -
rxn00238_c0: ATP:nucleoside-diphosphate phosphotransferase | ATP + NDP <=> ADP + NTP | cytosol | 2.7.4.6 | NOEMGP_16245 | -
rxn00409_c0: ATP:CDP phosphotransferase | ATP + CDP <=> ADP + CTP | cytosol | 2.7.4.6 | NOEMGP_16245 | -
rxn00515_c0: ATP:IDP phosphotransferase | ATP + IDP <=> ADP + ITP | cytosol | 2.7.4.6 | NOEMGP_16245 | -
rxn01217_c0: dCMP aminohydrolase | H2O + H+ + dCMP => NH3 + dUMP | cytosol | 3.5.4.12 | NOEMGP_12170 | -
rxn01517_c0: ATP:dUMP phosphotransferase | H+ + ATP + dUMP <=> ADP + dUDP | cytosol | 2.7.4.12, 2.7.4.13, 2.7.4.9 | - | -
rxn01678_c0: ATP:dUDP phosphotransferase | ATP + dUDP <=> ADP + dUTP | cytosol | 2.7.4.6 | NOEMGP_16245 | -
rxn01520_c0: 5,10-Methylenetetrahydrofolate:dUMP C-methyltransferase | 5-10-Methylenetetrahydrofolate + dUMP => Dihydrofolate + dTMP | cytosol | 2.1.1.45 | - | -
rxn01513_c0: ATP:dTMP phosphotransferase | H+ + ATP + dTMP <=> ADP + dTDP | cytosol | 2.7.4.13, 2.7.4.12 | NOEMGP_02085 | -
rxn01512_c0: ATP:dTDP phosphotransferase | ATP + dTDP <=> ADP + TTP | cytosol | 2.7.4.6 | NOEMGP_16245 | -
rxn11007_c0: TMDSf | 5-10-Methylenetetrahydrofolate + dUMP + FMNH2 <=> H+ + FMN + Tetrahydrofolate + dTMP | cytosol | 2.1.1.45 | - | -
rxn02517_c0: ATP:dIDP phosphotransferase | ATP + dIDP <=> ADP + dITP | cytosol | 2.7.4.6 | NOEMGP_16245 | -
rxn10054_c0: dCMP deaminase (CMP) | H2O + H+ + CMP => NH3 + UMP | cytosol | 3.5.4.12 | NOEMGP_12170 | -
rxn00839_c0: ATP:dADP phosphotransferase | ATP + dADP <=> ADP + dATP | cytosol | 2.7.4.6 | NOEMGP_16245 | -
rxn01353_c0: ATP:dGDP phosphotransferase | ATP + dGDP <=> ADP + dGTP | cytosol | 2.7.4.6 | NOEMGP_16245 | -
rxn01673_c0: ATP:dCDP phosphotransferase | ATP + dCDP <=> ADP + dCTP | cytosol | 2.7.4.6 | NOEMGP_16245 | -
rxn05231_c0: 2'-Deoxyadenosine 5'-diphosphate:oxidized-thioredoxin 2'-oxidoreductase | ADP + trdrd => H2O + dADP + trdox | cytosol | 1.17.4.1 | NOEMGP_02155 and NOEMGP_02160 | -
rxn06641_c0: 2'-Deoxyribonucleoside diphosphate:oxidized-thioredoxin 2'-oxidoreductase | H2O + trdox + 2'-Deoxyribonucleoside diphosphate <=> trdrd + Ribonucleoside diphosphate | cytosol | 1.17.4.1 | NOEMGP_02155 and NOEMGP_02160 | -
rxn05233_c0: 2'-Deoxyguanosine 5'-diphosphate:oxidized-thioredoxin 2'-oxidoreductase | GDP + trdrd => H2O + dGDP + trdox | cytosol | 1.17.4.1 | NOEMGP_02155 and NOEMGP_02160 | -
rxn06075_c0: 2'-Deoxyuridine 5'-diphosphate:oxidized-thioredoxin 2'-oxidoreductase | UDP + trdrd => H2O + dUDP + trdox | cytosol | 1.17.4.1 | NOEMGP_02155 and NOEMGP_02160 | -
rxn06076_c0: 2'-Deoxycytidine diphosphate:oxidized-thioredoxin 2'-oxidoreductase | CDP + trdrd => H2O + dCDP + trdox | cytosol | 1.17.4.1 | NOEMGP_02155 and NOEMGP_02160 | -

Genes: NOEMGP_14050, NOEMGP_15090, NOEMGP_17250, NOEMGP_17260, NOEMGP_20690, NOEMGP_01070, NOEMGP_04940, NOEMGP_04945, NOEMGP_05380, NOEMGP_05385, NOEMGP_06545, NOEMGP_06730, NOEMGP_08180, NOEMGP_08330, NOEMGP_09360, NOEMGP_10235, NOEMGP_11390, NOEMGP_11760, NOEMGP_11965, NOEMGP_14830, NOEMGP_15755, NOEMGP_16685, NOEMGP_17965, NOEMGP_21585, NOEMGP_16245, NOEMGP_12170, NOEMGP_02085, NOEMGP_02155, NOEMGP_02160